One subsystem of Path2Models BMID000000140389, a genome-scale metabolic model of Brucella suis VBI22: 25 reactions and 51 genes.
The model assigns no subsystems; reactions are grouped by the KEGG pathway of their KEGG reaction, so a group may be only a fragment of its pathway. Arrows are two-way because the pipeline did not curate directions.

reaction | equation | compartment | EC | gene rule | PMID
10-Formyltetrahydrofolate:L-methionyl-tRNA N-formyltransferase | (6S)-5,6,7,8-tetrahydrofolate + N-formylmethionyl-tRNA(fMet) <=> 10-formyltetrahydrofolate(2-) + Met-tRNA(Met) | intracellular | 2.1.2.9 | BSVBI22_B1025 | -
L-Methionine:tRNAMet ligase (AMP-forming) | H(+) + diphosphate(3-) + AMP + Met-tRNA(Met) <=> ATP + L-methionine zwitterion + tRNA(Met) | intracellular | 6.1.1.10 | BSVBI22_A0991 or MetaCyc_GJTI_1008_MONOMER | -
L-Cysteine:tRNA(Cys) ligase (AMP-forming) | H(+) + ATP + L-cysteine zwitterion + tRNA(Cys) <=> diphosphate(3-) + AMP + L-cysteinyl-tRNA(Cys) | intracellular | 6.1.1.16 | BSVBI22_A0673 or MetaCyc_GJTI_680_MONOMER | -
L-glutamate:tRNA(Glu) ligase (AMP-forming) | ATP + L-glutamate + tRNA(Glu) <=> diphosphate(3-) + AMP + L-glutamyl-tRNA(Glu) | intracellular | 6.1.1.17, 6.1.1.24 | BSVBI22_A1012 or BSVBI22_A1143 or MetaCyc_GJTI_1029_MONOMER or MetaCyc_GJTI_1163_MONOMER | -
Glu-tRNA(Gln):L-glutamine amido-ligase(ADP-forming) | H2O + ATP + L-glutamine zwitterion + L-glutamyl-tRNA(Glu) <=> 2 H(+) + ADP + L-glutamate + Gln-tRNA(Gln) + phosphate | intracellular | 6.3.5.7 | BSVBI22_A0569 or BSVBI22_A0895 or BSVBI22_B0588 or BSVBI22_B0589 or BSVBI22_B0998 or MetaCyc_GJTI_2820_MONOMER or MetaCyc_GJTI_2821_MONOMER or MetaCyc_GJTI_908_MONOMER | -
L-Glutamine:tRNA(Gln) ligase (AMP-forming) | H(+) + diphosphate(3-) + AMP + Gln-tRNA(Gln) <=> ATP + L-glutamine zwitterion + tRNA(Gln) | intracellular | 6.1.1.18 | - | -
Asp-tRNA(Asn):L-glutamine amido-ligase (ADP-forming) | H2O + ATP + L-glutamine zwitterion + L-aspartyl-tRNA(Asn) <=> 2 H(+) + ADP + L-glutamate + Asn-tRNA(Asn) + phosphate | intracellular | 6.3.5.6 | BSVBI22_A0569 or BSVBI22_A0895 or BSVBI22_B0588 or BSVBI22_B0589 or BSVBI22_B0998 | -
L-Asparagine:tRNA(Asn) ligase (AMP-forming) | H(+) + diphosphate(3-) + AMP + Asn-tRNA(Asn) <=> L-asparagine zwitterion + ATP + tRNA(Asn) | intracellular | 6.1.1.22 | - | -
L-Glutamate:tRNA(Gln) ligase (AMP-forming) | H(+) + ATP + tRNA(Gln) + L-glutamate <=> diphosphate(3-) + AMP + L-glutamyl-tRNA(Glu) | intracellular | 6.1.1.24 | MetaCyc_GJTI_1163_MONOMER | -
L-Isoleucine:tRNA(Ile) ligase (AMP-forming) | H(+) + diphosphate(3-) + AMP + L-isoleucyl-tRNA(Ile) <=> L-isoleucine zwitterion + ATP + tRNA(Ile) | intracellular | 6.1.1.5 | BSVBI22_B0198 or MetaCyc_GJTI_2427_MONOMER | -
L-Histidine:tRNA(His) ligase (AMP-forming) | H(+) + diphosphate(3-) + AMP + L-histidyl-tRNA(His) <=> L-histidine zwitterion + ATP + tRNA(His) | intracellular | 6.1.1.21 | BSVBI22_B0183 or MetaCyc_GJTI_2412_MONOMER | -
L-Phenylalanine:tRNA(Ala) ligase (AMP-forming) | H(+) + diphosphate(3-) + AMP + L-phenylalanyl-tRNA(Phe) <=> ATP + tRNA(Phe) + L-phenylalanine | intracellular | 6.1.1.20 | BSVBI22_A2118 or BSVBI22_A2119 or MetaCyc_GJTI_2165_MONOMER or MetaCyc_GJTI_2166_MONOMER | -
L-Arginine:tRNA(Arg) ligase (AMP-forming) | 2 H(+) + diphosphate(3-) + AMP + Arg-tRNA(Arg) <=> ATP + L-argininium(1+) + tRNA(Arg) | intracellular | 6.1.1.19 | BSVBI22_A0873 or MetaCyc_GJTI_885_MONOMER | -
glycine:tRNA(Gly) ligase (AMP-forming) | H(+) + diphosphate(3-) + AMP + glycyl-tRNA(Gly) <=> glycine + ATP + tRNA(Gly) | intracellular | 6.1.1.14 | BSVBI22_A0404 or BSVBI22_A0405 or MetaCyc_GJTI_409_MONOMER or MetaCyc_GJTI_410_MONOMER | -
L-Aspartate:tRNA(Asp) ligase (AMP-forming) | ATP + L-aspartate(1-) + tRNA(Asp) <=> diphosphate(3-) + AMP + L-aspartyl-tRNA(Asn) | intracellular | 6.1.1.12, 6.1.1.23 | BSVBI22_A0747 or MetaCyc_GJTI_756_MONOMER | -
L-Serine:tRNA(Ser) ligase (AMP-forming) | H(+) + diphosphate(3-) + AMP + L-seryl-tRNA(Ser) <=> ATP + L-serine + tRNA(Ser) | intracellular | 6.1.1.11 | BSVBI22_A0881 or MetaCyc_GJTI_893_MONOMER | -
L-serine:tRNASec ligase (AMP-forming) | H(+) + ATP + L-serine + tRNA(Sec) <=> diphosphate(3-) + AMP + L-seryl-tRNA(Sec) | intracellular | 6.1.1.11 | BSVBI22_A0881 or MetaCyc_GJTI_893_MONOMER | -
L-Valine:tRNAVal ligase (AMP-forming) | H(+) + diphosphate(3-) + AMP + L-valyl-tRNA(Val) <=> L-valine zwitterion + ATP + tRNA(Val) | intracellular | 6.1.1.9 | BSVBI22_A0944 or MetaCyc_GJTI_958_MONOMER | -
L-Alanine:tRNA(Ala) ligase (AMP-forming) | H(+) + diphosphate(3-) + AMP + Ala-tRNA(Ala) <=> ATP + L-alanine zwitterion + tRNA(Ala) | intracellular | 6.1.1.7 | BSVBI22_A1197 or MetaCyc_GJTI_1217_MONOMER | -
L-Lysine:tRNALys ligase (AMP-forming) | H(+) + ATP + L-lysinium(1+) + MNXM95609 <=> diphosphate(3-) + AMP + L-lysyl-tRNA(Lys) | intracellular | 6.1.1.6 | BSVBI22_B0782 or MetaCyc_GJTI_3016_MONOMER | -
L-Leucine:tRNA(Leu) ligase (AMP-forming) | H(+) + diphosphate(3-) + AMP + Leu-tRNA(Leu) <=> L-leucine zwitterion + ATP + tRNA(Leu) | intracellular | 6.1.1.4 | BSVBI22_A1803 or MetaCyc_GJTI_1840_MONOMER | -
L-Threonine:tRNA(Thr) ligase (AMP-forming) | H(+) + diphosphate(3-) + AMP + L-threonyl-tRNA(Thr) <=> L-threonine zwitterion + ATP + tRNA(Thr) | intracellular | 6.1.1.3 | BSVBI22_A1067 or MetaCyc_GJTI_1085_MONOMER | -
L-Tryptophan -tRNA(Trp) ligase (AMP-forming) | H(+) + diphosphate(3-) + AMP + L-tryptophyl-tRNA(Trp) <=> ATP + tRNA(Trp) + L-tryptophan zwitterion | intracellular | 6.1.1.2 | BSVBI22_A0142 or MetaCyc_GJTI_143_MONOMER | -
L-Tyrosine:tRNA(Tyr) ligase (AMP-forming) | H(+) + diphosphate(3-) + AMP + L-tyrosyl-tRNA(Tyr) <=> ATP + L-tyrosine zwitterion + tRNA(Tyr) | intracellular | 6.1.1.1 | BSVBI22_A0922 or MetaCyc_GJTI_935_MONOMER | -
L-proline:tRNA(Pro) ligase (AMP-forming) | H(+) + diphosphate(3-) + AMP + L-prolyl-tRNA(Pro) <=> L-proline + ATP + tRNA(Pro) | intracellular | 6.1.1.15 | BSVBI22_A0818 or MetaCyc_GJTI_830_MONOMER | -

Genes: BSVBI22_B1025, BSVBI22_A1012, BSVBI22_A1143, MetaCyc_GJTI_1029_MONOMER, MetaCyc_GJTI_1163_MONOMER, BSVBI22_B0198, MetaCyc_GJTI_2427_MONOMER, BSVBI22_B0183, MetaCyc_GJTI_2412_MONOMER, BSVBI22_A2118, BSVBI22_A2119, MetaCyc_GJTI_2165_MONOMER, MetaCyc_GJTI_2166_MONOMER, BSVBI22_A0873, MetaCyc_GJTI_885_MONOMER, BSVBI22_A0673, MetaCyc_GJTI_680_MONOMER, BSVBI22_A0404, BSVBI22_A0405, MetaCyc_GJTI_409_MONOMER, MetaCyc_GJTI_410_MONOMER, BSVBI22_A0747, MetaCyc_GJTI_756_MONOMER, BSVBI22_A0881, MetaCyc_GJTI_893_MONOMER, BSVBI22_A0991, MetaCyc_GJTI_1008_MONOMER, BSVBI22_A0944, MetaCyc_GJTI_958_MONOMER, BSVBI22_A1197, MetaCyc_GJTI_1217_MONOMER, BSVBI22_B0782, MetaCyc_GJTI_3016_MONOMER, BSVBI22_A1803, MetaCyc_GJTI_1840_MONOMER, BSVBI22_A1067, MetaCyc_GJTI_1085_MONOMER, BSVBI22_A0142, MetaCyc_GJTI_143_MONOMER, BSVBI22_A0922, MetaCyc_GJTI_935_MONOMER, BSVBI22_A0818, MetaCyc_GJTI_830_MONOMER, BSVBI22_A0569, BSVBI22_A0895, BSVBI22_B0588, BSVBI22_B0589, BSVBI22_B0998, MetaCyc_GJTI_2820_MONOMER, MetaCyc_GJTI_2821_MONOMER, MetaCyc_GJTI_908_MONOMER

Subsystem: Aminoacyl-tRNA biosynthesis